Leptospira interrogans serovar Lai str. 56601 SEED model (ModelSEED/ProjectNotebooks): Isoleucine degradation
Organism: Leptospira interrogans serovar Lai str. 56601
4 reactions and 10 genes.

1. L-Isoleucine:2-oxoglutarate aminotransferase (rxn01575), EC 2.6.1.42
   2-Oxoglutarate + L-Isoleucine ⇌ L-Glutamate + 3MOP  (cytosol)
   Genes: peg.4359

2. (2S,3S)-3-Hydroxy-2-methylbutanoyl-CoA hydro-liase (rxn02934), EC 4.2.1.17
   2-methyl-3-hydroxy-butyryl-CoA ⇌ H2O + Tiglyl-CoA  (cytosol)
   Genes: (peg.1198) or (peg.3365) or (peg.3643) or (peg.73) or (peg.918)

3. Propanoyl-CoA:acetyl-CoA C-acyltransferase (rxn00676), EC 2.3.1.16
   Acetyl-CoA + Propionyl-CoA ⇌ CoA + 2-Methylacetoacetyl-CoA  (cytosol)
   Genes: (peg.3134) or (peg.457)

4. (S)-2-methylbutanoyl-CoA:oxygen 2,3-oxidoreductase (rxn02268), EC 1.3.99.2
   O2 + 2 2-Methylbutyryl-CoA → 2 H2O + 2 Tiglyl-CoA  (cytosol)
   Genes: (peg.3142) or (peg.3626)

Genes: peg.4359, peg.1198, peg.3365, peg.3643, peg.73, peg.918, peg.3134, peg.457, peg.3142, peg.3626